One subsystem of EMBL GEMs Haemophilus influenzae Rd KW20, a genome-scale metabolic model of Haemophilus influenzae Rd KW20: 14 reactions and 14 genes.
The model file names no subsystems; reactions are grouped by the subsystem or pathway that their identifiers have in BiGG, VMH, KEGG or MetaCyc, so a group may be only a fragment of its pathway.

- L-Aspartate + ATP ⇌ 4-Phospho-L-aspartate + ADP in the cytosol. Aspartate kinase (EC 2.7.2.4), encoded by NP_438262.1 or NP_439774.1.
- L-Aspartate 4-semialdehyde + NADP+ + Phosphate ⇌ 4-Phospho-L-aspartate + H+ + NADPH in the cytosol. Aspartate-semialdehyde dehydrogenase (EC 1.2.1.11), encoded by NP_438806.1 or NP_439582.1.
- L-Allo-threonine + NADP+ ⇌ L-2-Amino-3-oxobutanoate + H+ + NADPH in the cytosol. L-allo-threonine dehydrogenase (EC 1.1.1.381), encoded by NP_439579.1.
- L-Homoserine + NADP+ ⇌ L-Aspartate 4-semialdehyde + H+ + NADPH in the cytosol. Homoserine dehydrogenase (NADPH) (EC 1.1.1.3), encoded by NP_438262.1.
- L-Aspartate 4-semialdehyde + Pyruvate → 2,3-Dihydrodipicolinate + H+ + 2 H2O in the cytosol. Dihydrodipicolinate synthase, encoded by NP_438424.1.
- 2,3-Dihydrodipicolinate + H+ + NADPH → NADP+ + 2,3,4,5-Tetrahydrodipicolinate in the cytosol. Dihydrodipicolinate reductase (NADPH) (EC 1.3.1.26), encoded by NP_439459.1.
- H2O + Succinyl-CoA + 2,3,4,5-Tetrahydrodipicolinate → CoA + N-Succinyl-2-L-amino-6-oxoheptanedioate in the cytosol. Tetrahydrodipicolinate succinylase (EC 2.3.1.117), encoded by NP_439776.2.
- 2-Oxoglutarate + N-Succinyl-LL-2,6-diaminoheptanedioate ⇌ L-Glutamate + N-Succinyl-2-L-amino-6-oxoheptanedioate in the cytosol. Succinyldiaminopimelate transaminase (EC 2.6.1.17), no gene assigned.
- ATP + L-Homoserine → ADP + H+ + O-Phospho-L-homoserine in the cytosol. Homoserine kinase (EC 2.7.1.39), encoded by NP_438261.1.
- H2O + O-Phospho-L-homoserine → Phosphate + L-Threonine in the cytosol. Threonine synthase (EC 4.2.3.1), encoded by NP_438260.1.
- H2O + L-Threonine O-3-phosphate → Phosphate + L-Threonine in the periplasm. Phospho-L-threonine phosphatase (periplasmic) (EC 3.1.3), encoded by NP_438653.1.
- H2O + N-Succinyl-LL-2,6-diaminoheptanedioate → LL-2,6-Diaminoheptanedioate + Succinate in the cytosol. Succinyl-diaminopimelate desuccinylase (EC 3.5.1.18), encoded by NP_438276.1.
- LL-2,6-Diaminoheptanedioate ⇌ Meso-2,6-Diaminoheptanedioate in the cytosol. Diaminopimelate epimerase (EC 5.1.1.7), encoded by NP_438909.1.
- Meso-2,6-Diaminoheptanedioate + H+ → CO2 + L-Lysine in the cytosol. Diaminopimelate decarboxylase (EC 4.1.1.20), encoded by NP_438885.1.

Genes: NP_438806.1, NP_439582.1, NP_438262.1, NP_439774.1, NP_439579.1, NP_438885.1, NP_438909.1, NP_439459.1, NP_438424.1, NP_438261.1, NP_438653.1, NP_438276.1, NP_439776.2, NP_438260.1

Subsystem: Threonine and Lysine Metabolism